One subsystem of 824.5 (emmamglass/PATHGENN), a genome-scale metabolic model of Campylobacter gracilis: 18 reactions and 28 genes.
The model file names no subsystems; reactions are grouped by the subsystem or pathway that their identifiers have in BiGG, VMH, KEGG or MetaCyc, so a group may be only a fragment of its pathway.
Gene identifiers with a prefix, such as cgra:CGRAC_1810, appear to be sequence matches in KEGG and can belong to other species.

1. ATP:shikimate 3-phosphotransferase, EC 2.7.1.71
   Shikimate + ATP <=> 3-phosphoshikimate + ADP + H+  (cytosol)
   Genes: cgra:CGRAC_1810

2. 3-Phosphoshikimate 1-Carboxyvinyltransferase, EC 2.5.1.19
   Phosphoenolpyruvate + 3-phosphoshikimate => 5-O--1-Carboxyvinyl-3-phosphoshikimate + Phosphate  (cytosol)
   Genes: cgra:CGRAC_1700

3. Chorismate Synthase, EC 4.2.3.5
   5-O--1-Carboxyvinyl-3-phosphoshikimate => Phosphate + Chorismate  (cytosol)
   Genes: cgra:CGRAC_0134

4. ANS, EC 4.1.3.27
   Chorismate + L-Glutamine => Anthranilate + Pyruvate + L-Glutamate + H+  (cytosol)
   Genes: cgra:CGRAC_0493 or cgra:CGRAC_0492

5. ANPRT, EC 2.4.2.18
   Anthranilate + PRPP => PPi + H+ + N-5-phosphoribosyl-anthranilate  (cytosol)
   Genes: daa:AKL17_1428 or cgra:CGRAC_0492

6. Pra Isomerase, EC 5.3.1.24
   N-5-phosphoribosyl-anthranilate <=> 1-(2-carboxyphenylamino)-1-deoxyribulose 5-phosphate  (cytosol)
   Genes: cgeo:CGEO_0323

7. 1-(2-Carboxyphenylamino)-1-deoxy-D-ribulose-5-phosphate, EC 4.1.1.48
   1-(2-carboxyphenylamino)-1-deoxyribulose 5-phosphate + H+ => Indoleglycerol phosphate + H2O + CO2  (cytosol)
   Genes: cgra:CGRAC_0790 or cgeo:CGEO_0323

8. (1S,2R)-1-C-(Indol-3-Yl)Glycerol 3-Phosphate D-Glyceraldehyde-3-Phosphate-Lyase, EC 4.1.2.8, 4.2.1.20
   Indoleglycerol phosphate <=> indol + Glyceraldehyde3-phosphate  (cytosol)
   Genes: cgra:CGRAC_0479 or cgra:CGRAC_0480

9. L-Serine hydro-lyase (adding indoleglycerol-phosphate), EC 4.2.1.122, 4.2.1.20
   L-Serine + indol => L-Tryptophan + H2O  (cytosol)
   Genes: cgra:CGRAC_0479 or cgra:CGRAC_0480

10. Chorismate Pyruvate-Lyase (Amino-Accepting; Anthranilate-Forming), EC 4.1.3.27
   NH3 + Chorismate => H2O + Pyruvate + H+ + Anthranilate  (cytosol)
   Genes: cgra:CGRAC_0493 or cgra:CGRAC_0492

11. Chorismate Mutase, EC 5.4.99.5
   Chorismate => Prephenate  (cytosol)
   Genes: cgra:CGRAC_0432

12. Prephenate Dehydratase, EC 4.2.1.51, 4.2.1.91
   Prephenate + H+ => H2O + CO2 + Phenylpyruvate  (cytosol)
   Genes: aaa:Acav_2744 or pau:PA14_19140 or pla:Plav_0286 or apm:HIMB5_00007260 or cgra:CGRAC_0432 or fva:FV113G1_16900 or dho:Dia5BBH33_14200 or vro:BSZ04_23435 or ipo:Ilyop_1568 or ddn:DND132_2219 or bbay:A4V04_08065 or bbt:BBta_4123 or ful:C4N20_13790

13. Prephenate Dehydrogenase, EC 1.3.1.12
   NAD + Prephenate => p-hydroxyphenylpyruvate + NADH + CO2  (cytosol)
   Genes: cgra:CGRAC_0644

14. L-Arogenate hydro-lyase (decarboxylating), EC 4.2.1.51, 4.2.1.91
   Pretyrosine + H+ => L-Phenylalanine + H2O + CO2  (cytosol)
   Genes: aaa:Acav_2744 or pau:PA14_19140 or pla:Plav_0286 or apm:HIMB5_00007260 or cgra:CGRAC_0432 or fva:FV113G1_16900 or dho:Dia5BBH33_14200 or vro:BSZ04_23435 or ipo:Ilyop_1568 or ddn:DND132_2219 or bbay:A4V04_08065 or bbt:BBta_4123 or ful:C4N20_13790

15. Shikimate 5-Dehydrogenase, EC 1.1.1.25, 1.1.1.282
   NADP + Shikimate <=> 3-Dehydroshikimate + NADPH + H+  (cytosol)
   Genes: cgra:CGRAC_1851

16. 3-DEHYDROQUINATE-DEHYDRATASE-RXN, EC 4.2.1.10
   5-Dehydroquinate <=> H2O + 3-Dehydroshikimate  (cytosol)
   Genes: cgra:CGRAC_1951

17. Dahpsyn-Rxn.N, EC 2.5.1.54, 4.1.2.15
   H2O + Phosphoenolpyruvate + D-Erythrose4-phosphate => Phosphate + DAHP  (cytosol)
   Genes: cgra:CGRAC_0807

18. 3-Dehydroquinate-Synthase-Rxn.D, EC 4.2.3.4
   DAHP => 5-Dehydroquinate + Phosphate  (cytosol)
   Genes: cgra:CGRAC_1005

Genes: cgra:CGRAC_1810, cgra:CGRAC_0790, cgeo:CGEO_0323, cgra:CGRAC_0493, cgra:CGRAC_0492, aaa:Acav_2744, pau:PA14_19140, pla:Plav_0286, apm:HIMB5_00007260, cgra:CGRAC_0432, fva:FV113G1_16900, dho:Dia5BBH33_14200, vro:BSZ04_23435, ipo:Ilyop_1568, ddn:DND132_2219, bbay:A4V04_08065, bbt:BBta_4123, ful:C4N20_13790, cgra:CGRAC_0644, cgra:CGRAC_1700, cgra:CGRAC_0479, cgra:CGRAC_0480, cgra:CGRAC_1851, daa:AKL17_1428, cgra:CGRAC_0134, cgra:CGRAC_1005, cgra:CGRAC_0807, cgra:CGRAC_1951

Subsystem: Phenylalanine, tyrosine and tryptophan biosynthesis